One subsystem of Model Exported from COBRA Toolbox (emilpaulitz/PCM), a genome-scale metabolic model of an organism or community that the file does not name: 3 reactions and 3 genes.

1. L-glutamate:ferredoxin oxidoreductase (transaminating), EC 1.4.7.1
   alpha-Ketoglutarate, 2-Oxoglutarate + Glutamine + 2 H+, proton + 2 Reduced ferredoxin + 0.30047 prot_G00620 → 2 Glutamate + 2 Oxidized ferredoxin  (chloroplast)
   Genes: ATTaz_0_2G40130

2. L-glutamate:ferredoxin oxidoreductase (transaminating), EC 1.4.7.1
   alpha-Ketoglutarate, 2-Oxoglutarate + Glutamine + 2 H+, proton + 2 Reduced ferredoxin + 0.298901 prot_G01238 → 2 Glutamate + 2 Oxidized ferredoxin  (chloroplast)
   Genes: ATTaz_0_5G13060

3. L-glutamate:ferredoxin oxidoreductase (transaminating), EC 1.4.7.1
   alpha-Ketoglutarate, 2-Oxoglutarate + Glutamine + 2 H+, proton + 2 Reduced ferredoxin + 0.409521 prot_G01307 → 2 Glutamate + 2 Oxidized ferredoxin  (chloroplast)
   Genes: ATTaz_0_5G52130

Genes: ATTaz_0_2G40130, ATTaz_0_5G13060, ATTaz_0_5G52130

Subsystem: MetaCyc:L-glutamate biosynthesis V